# Xylene degradation - Escherichia coli O150:H5 SE15 (commensal)
KEGG pathway ese00622
Organism: Escherichia coli O150:H5 SE15 (commensal) (Prokaryotes > Bacteria > Enterobacteria > Escherichia)
Derived from the reference map by orthology, which does not show that the pathway is active here.
Class: Metabolism > Xenobiotics biodegradation and metabolism

## Reactions
2-Hydroxy-2,4-pentadienoate => 4-Hydroxy-2-oxopentanoate. 2-Hydroxy-2,4-pentadienoate + H2O <=> 4-Hydroxy-2-oxopentanoate (R02601, EC 4.2.1.80). Catalysed by 2-keto-4-pentenoate hydratase: ECSF_0321.
4-Hydroxy-2-oxopentanoate => Pyruvate + Acetaldehyde. Acetaldehyde + Pyruvate <=> 4-Hydroxy-2-oxopentanoate (R00750, EC 4.1.3.39). Catalysed by 4-hydroxy 2-oxovalerate aldolase: ECSF_0323.
Acetaldehyde <=> Acetyl-CoA. Acetaldehyde + CoA + NAD+ <=> Acetyl-CoA + NADH + H+ (R00228, EC 1.2.1.10). Catalysed by acetaldehyde dehydrogenase: ECSF_0322.
